One subsystem of Male whole body metabolic reconstruction, Harvey. (Digital-Metabolic-Twin-Centre/gpuGEM), a genome-scale metabolic model of Homo sapiens: 47122 reactions and 439 genes (part 228 of 230).
The model file names no subsystems; reactions are grouped by the subsystem or pathway that their identifiers have in BiGG, VMH, KEGG or MetaCyc, so a group may be only a fragment of its pathway.

reaction | equation | compartment | EC | gene rule | PMID
sIEC_r1144 | sIEC_na1 [extracellular space] + sIEC_glu_L [extracellular space] → sIEC_na1 [cytosol] + sIEC_glu_L [cytosol] | several | - | SLC38A3 | -
Urinarybladder_LEUtec | Urinarybladder_leu_L [extracellular space] ⇌ Urinarybladder_leu_L [cytosol] | several | - | SLC43A1 or SLC43A2 | -
Urinarybladder_r2535 | Urinarybladder_hom_L [extracellular space] ⇌ Urinarybladder_hom_L [cytosol] | several | - | SLC43A1 | -
Urinarybladder_LKYNRtr | Urinarybladder_Lkynr [extracellular space] ⇌ Urinarybladder_Lkynr [cytosol] | several | - | SLC43A1 or SLC43A2 | -
Urinarybladder_34DHPHEt | Urinarybladder_34dhphe [extracellular space] ⇌ Urinarybladder_34dhphe [cytosol] | several | - | SLC16A10 | -
Urinarybladder_ORNtiDF | Urinarybladder_orn [extracellular space] → Urinarybladder_orn [cytosol] | several | - | SLC7A2 or SLC7A1 or SLC7A3 | -
Retina_ORNtiDF | Retina_orn [extracellular space] → Retina_orn [cytosol] | several | - | SLC7A2 or SLC7A1 or SLC7A3 | -
Scord_r2535 | Scord_hom_L [extracellular space] ⇌ Scord_hom_L [cytosol] | several | - | SLC43A1 | -
Scord_34DHPHEt | Scord_34dhphe [extracellular space] ⇌ Scord_34dhphe [cytosol] | several | - | SLC16A10 | -
Scord_ORNtiDF | Scord_orn [extracellular space] → Scord_orn [cytosol] | several | - | SLC7A2 or SLC7A1 or SLC7A3 | -
Scord_r0817 | Scord_citr_L [extracellular space] ⇌ Scord_citr_L [cytosol] | several | - | SLC7A2 | -
Brain_LKYNRtr | Brain_Lkynr [extracellular space] ⇌ Brain_Lkynr [cytosol] | several | - | SLC43A1 or SLC43A2 | -
Adipocytes_r2535 | Adipocytes_hom_L [extracellular space] ⇌ Adipocytes_hom_L [cytosol] | several | - | SLC43A1 | -
Adipocytes_LKYNRtr | Adipocytes_Lkynr [extracellular space] ⇌ Adipocytes_Lkynr [cytosol] | several | - | SLC43A1 or SLC43A2 | -
Adipocytes_34DHPHEt | Adipocytes_34dhphe [extracellular space] ⇌ Adipocytes_34dhphe [cytosol] | several | - | SLC16A10 | -
Agland_r2535 | Agland_hom_L [extracellular space] ⇌ Agland_hom_L [cytosol] | several | - | SLC43A1 | -
Agland_34DHPHEt | Agland_34dhphe [extracellular space] ⇌ Agland_34dhphe [cytosol] | several | - | SLC16A10 | -
Agland_ORNtiDF | Agland_orn [extracellular space] → Agland_orn [cytosol] | several | - | SLC7A2 or SLC7A1 or SLC7A3 | -
Thyroidgland_LYStiDF | Thyroidgland_lys_L [extracellular space] ⇌ Thyroidgland_lys_L [cytosol] | several | - | SLC7A1 or SLC7A2 or SLC38A4 or SLC7A3 | -
Thyroidgland_LEUtec | Thyroidgland_leu_L [extracellular space] ⇌ Thyroidgland_leu_L [cytosol] | several | - | SLC43A1 or SLC43A2 | -
Thyroidgland_LEUt5m | Thyroidgland_leu_L [cytosol] ⇌ Thyroidgland_leu_L [mitochondrion] | several | - | - | -
Thyroidgland_METtec | Thyroidgland_met_L [extracellular space] ⇌ Thyroidgland_met_L [cytosol] | several | - | SLC43A1 or SLC43A2 | -
Thyroidgland_r1603 | Thyroidgland_asn_L [cytosol] + Thyroidgland_met_L [extracellular space] ⇌ Thyroidgland_asn_L [extracellular space] + Thyroidgland_met_L [cytosol] | several | - | SLC7A5 | -
Thyroidgland_r2532 | Thyroidgland_asn_L [extracellular space] ⇌ Thyroidgland_asn_L [cytosol] | several | - | SLC43A1 | -
Thyroidgland_ASNtm | Thyroidgland_asn_L [cytosol] → Thyroidgland_asn_L [mitochondrion] | several | - | - | -
Thyroidgland_LKYNRtr | Thyroidgland_Lkynr [extracellular space] ⇌ Thyroidgland_Lkynr [cytosol] | several | - | SLC43A1 or SLC43A2 | -
Thyroidgland_34DHPHEt | Thyroidgland_34dhphe [extracellular space] ⇌ Thyroidgland_34dhphe [cytosol] | several | - | SLC16A10 | -
Thyroidgland_ORNtiDF | Thyroidgland_orn [extracellular space] → Thyroidgland_orn [cytosol] | several | - | SLC7A2 or SLC7A1 or SLC7A3 | -
Pthyroidgland_LEUtec | Pthyroidgland_leu_L [extracellular space] ⇌ Pthyroidgland_leu_L [cytosol] | several | - | SLC43A1 or SLC43A2 | -
Pthyroidgland_LEUt5m | Pthyroidgland_leu_L [cytosol] ⇌ Pthyroidgland_leu_L [mitochondrion] | several | - | - | -
Pthyroidgland_METtec | Pthyroidgland_met_L [extracellular space] ⇌ Pthyroidgland_met_L [cytosol] | several | - | SLC43A1 or SLC43A2 | -
Pthyroidgland_r2535 | Pthyroidgland_hom_L [extracellular space] ⇌ Pthyroidgland_hom_L [cytosol] | several | - | SLC43A1 | -
Pthyroidgland_LKYNRtr | Pthyroidgland_Lkynr [extracellular space] ⇌ Pthyroidgland_Lkynr [cytosol] | several | - | SLC43A1 or SLC43A2 | -
Pthyroidgland_34DHPHEt | Pthyroidgland_34dhphe [extracellular space] ⇌ Pthyroidgland_34dhphe [cytosol] | several | - | SLC16A10 | -
Pthyroidgland_ORNtiDF | Pthyroidgland_orn [extracellular space] → Pthyroidgland_orn [cytosol] | several | - | SLC7A2 or SLC7A1 or SLC7A3 | -
Prostate_34DHPHEt | Prostate_34dhphe [extracellular space] ⇌ Prostate_34dhphe [cytosol] | several | - | SLC16A10 | -
Prostate_ORNtiDF | Prostate_orn [extracellular space] → Prostate_orn [cytosol] | several | - | SLC7A2 or SLC7A1 or SLC7A3 | -
Bcells_METtec | Bcells_met_L [extracellular space] ⇌ Bcells_met_L [cytosol] | several | - | SLC43A1 or SLC43A2 | -
Bcells_34DHPHEt | Bcells_34dhphe [extracellular space] ⇌ Bcells_34dhphe [cytosol] | several | - | SLC16A10 | -
Bcells_ORNtiDF | Bcells_orn [extracellular space] → Bcells_orn [cytosol] | several | - | SLC7A2 or SLC7A1 or SLC7A3 | -
Bcells_HIStiDF | Bcells_his_L [extracellular space] ⇌ Bcells_his_L [cytosol] | several | - | SLC38A4 | -
CD4Tcells_r2535 | CD4Tcells_hom_L [extracellular space] ⇌ CD4Tcells_hom_L [cytosol] | several | - | SLC43A1 | -
CD4Tcells_34DHPHEt | CD4Tcells_34dhphe [extracellular space] ⇌ CD4Tcells_34dhphe [cytosol] | several | - | SLC16A10 | -
CD4Tcells_ORNtiDF | CD4Tcells_orn [extracellular space] → CD4Tcells_orn [cytosol] | several | - | SLC7A2 or SLC7A1 or SLC7A3 | -
CD4Tcells_r0817 | CD4Tcells_citr_L [extracellular space] ⇌ CD4Tcells_citr_L [cytosol] | several | - | SLC7A2 | -
CD4Tcells_HIStiDF | CD4Tcells_his_L [extracellular space] ⇌ CD4Tcells_his_L [cytosol] | several | - | SLC38A4 | -
Nkcells_r2535 | Nkcells_hom_L [extracellular space] ⇌ Nkcells_hom_L [cytosol] | several | - | SLC43A1 | -
Nkcells_LKYNRtr | Nkcells_Lkynr [extracellular space] ⇌ Nkcells_Lkynr [cytosol] | several | - | SLC43A1 or SLC43A2 | -
Nkcells_34DHPHEt | Nkcells_34dhphe [extracellular space] ⇌ Nkcells_34dhphe [cytosol] | several | - | SLC16A10 | -
Nkcells_ORNtiDF | Nkcells_orn [extracellular space] → Nkcells_orn [cytosol] | several | - | SLC7A2 or SLC7A1 or SLC7A3 | -
Nkcells_HIStiDF | Nkcells_his_L [extracellular space] ⇌ Nkcells_his_L [cytosol] | several | - | SLC38A4 | -
Monocyte_r2535 | Monocyte_hom_L [extracellular space] ⇌ Monocyte_hom_L [cytosol] | several | - | SLC43A1 | -
Monocyte_34DHPHEt | Monocyte_34dhphe [extracellular space] ⇌ Monocyte_34dhphe [cytosol] | several | - | SLC16A10 | -
Platelet_ILEtec | Platelet_ile_L [extracellular space] ⇌ Platelet_ile_L [cytosol] | several | - | SLC43A1 or SLC43A2 | -
Platelet_METtec | Platelet_met_L [extracellular space] ⇌ Platelet_met_L [cytosol] | several | - | SLC43A1 or SLC43A2 | -
Platelet_PHEtec | Platelet_phe_L [extracellular space] ⇌ Platelet_phe_L [cytosol] | several | - | SLC16A10 or SLC43A2 or SLC43A1 | -
Platelet_VALtec | Platelet_val_L [extracellular space] ⇌ Platelet_val_L [cytosol] | several | - | SLC43A1 or SLC43A2 | -
Platelet_VALt5m | Platelet_val_L [cytosol] ⇌ Platelet_val_L [mitochondrion] | several | - | - | -
Platelet_r2526 | Platelet_ser_L [extracellular space] ⇌ Platelet_ser_L [cytosol] | several | - | SLC43A1 | -
Platelet_r1435 | Platelet_ser_L [cytosol] → Platelet_ser_L [mitochondrion] | several | - | - | -
Platelet_r2534 | Platelet_thr_L [extracellular space] ⇌ Platelet_thr_L [cytosol] | several | - | SLC43A1 | -
Platelet_r2535 | Platelet_hom_L [extracellular space] ⇌ Platelet_hom_L [cytosol] | several | - | SLC43A1 | -
Platelet_LKYNRtr | Platelet_Lkynr [extracellular space] ⇌ Platelet_Lkynr [cytosol] | several | - | SLC43A1 or SLC43A2 | -
Platelet_TYRt | Platelet_tyr_L [extracellular space] ⇌ Platelet_tyr_L [cytosol] | several | - | SLC16A10 | -
Platelet_34DHPHEt | Platelet_34dhphe [extracellular space] ⇌ Platelet_34dhphe [cytosol] | several | - | SLC16A10 | -
Platelet_ORNtiDF | Platelet_orn [extracellular space] → Platelet_orn [cytosol] | several | - | SLC7A2 or SLC7A1 or SLC7A3 | -
Platelet_HIStiDF | Platelet_his_L [extracellular space] ⇌ Platelet_his_L [cytosol] | several | - | SLC38A4 | -
RBC_LYStiDF | RBC_lys_L [extracellular space] ⇌ RBC_lys_L [cytosol] | several | - | SLC7A1 or SLC7A2 or SLC38A4 or SLC7A3 | -
RBC_r2532 | RBC_asn_L [extracellular space] ⇌ RBC_asn_L [cytosol] | several | - | SLC43A1 | -
RBC_ILEtec | RBC_ile_L [extracellular space] ⇌ RBC_ile_L [cytosol] | several | - | SLC43A1 or SLC43A2 | -
RBC_r2526 | RBC_ser_L [extracellular space] ⇌ RBC_ser_L [cytosol] | several | - | SLC43A1 | -
RBC_r2534 | RBC_thr_L [extracellular space] ⇌ RBC_thr_L [cytosol] | several | - | SLC43A1 | -
RBC_34DHPHEt | RBC_34dhphe [extracellular space] ⇌ RBC_34dhphe [cytosol] | several | - | SLC16A10 | -
RBC_ORNtiDF | RBC_orn [extracellular space] → RBC_orn [cytosol] | several | - | SLC7A2 or SLC7A1 or SLC7A3 | -
RBC_r0817 | RBC_citr_L [extracellular space] ⇌ RBC_citr_L [cytosol] | several | - | SLC7A2 | -
RBC_HIStiDF | RBC_his_L [extracellular space] ⇌ RBC_his_L [cytosol] | several | - | SLC38A4 | -
Gall_EX_leu_L[bpG]_[bp] | Gall_leu_L [bpG] → leu_L [bp] | several | - | - | -
Gall_EX_tyr_L[bpG]_[bp] | Gall_tyr_L [bpG] → tyr_L [bp] | several | - | - | -
Skin_HMR_8475 | Skin_dcyt [cytosol] ⇌ Skin_dcyt [mitochondrion] | several | - | SLC29A1 or SLC29A2 | -
sIEC_DCMPtm | sIEC_dcmp [mitochondrion] ⇌ sIEC_dcmp [cytosol] | several | - | - | -
Retina_HMR_8475 | Retina_dcyt [cytosol] ⇌ Retina_dcyt [mitochondrion] | several | - | SLC29A1 or SLC29A2 | -
Scord_HMR_8475 | Scord_dcyt [cytosol] ⇌ Scord_dcyt [mitochondrion] | several | - | SLC29A1 or SLC29A2 | -
Thyroidgland_HMR_8475 | Thyroidgland_dcyt [cytosol] ⇌ Thyroidgland_dcyt [mitochondrion] | several | - | SLC29A1 or SLC29A2 | -
Pthyroidgland_HMR_8475 | Pthyroidgland_dcyt [cytosol] ⇌ Pthyroidgland_dcyt [mitochondrion] | several | - | SLC29A1 or SLC29A2 | -
Nkcells_H2Ot | Nkcells_h2o [extracellular space] ⇌ Nkcells_h2o [cytosol] | several | - | - | -
Nkcells_H2Oter | Nkcells_h2o [cytosol] ⇌ Nkcells_h2o [endoplasmic reticulum] | several | - | - | -
Nkcells_H2Otg | Nkcells_h2o [cytosol] ⇌ Nkcells_h2o [Golgi apparatus] | several | - | - | -
Nkcells_H2Otly | Nkcells_h2o [cytosol] ⇌ Nkcells_h2o [compartment l] | several | - | - | -
Nkcells_H2Otp | Nkcells_h2o [cytosol] ⇌ Nkcells_h2o [compartment x] | several | - | - | -
Platelet_GLCt1r | Platelet_glc_D [extracellular space] ⇌ Platelet_glc_D [cytosol] | several | - | SLC2A11 or SLC2A4 or SLC2A9 or SLC2A12 or SLC2A1 or SLC2A6 or SLC2A8 or SLC2A2 or SLC2A7 or SLC2A9 or SLC2A14 or SLC2A3 or SLC2A10 | -
Platelet_GLCter | Platelet_glc_D [cytosol] ⇌ Platelet_glc_D [endoplasmic reticulum] | several | - | - | -
Adipocytes_UTPtn | Adipocytes_utp [cytosol] ⇌ Adipocytes_utp [nucleus] | several | - | - | -
Adipocytes_GTPtn | Adipocytes_gtp [cytosol] ⇌ Adipocytes_gtp [nucleus] | several | - | - | -
Adipocytes_CTPtn | Adipocytes_ctp [cytosol] ⇌ Adipocytes_ctp [nucleus] | several | - | - | -
Liver_EX_amp[bpL]_[bp] | AMP C10H12N5O7P [bp] → Liver_amp [bpL] | several | - | - | -
Liver_EX_peole_hs[bpL]_[bp] | peole_hs [bp] → Liver_peole_hs [bpL] | several | - | - | -
Liver_EX_prostge2[bpL]_[bp] | prostge2 [bp] → Liver_prostge2 [bpL] | several | - | - | -
Liver_EX_Rtotal3[bpL]_[bp] | Rtotal3 [bp] → Liver_Rtotal3 [bpL] | several | - | - | -
Liver_EX_h2o2[bpL]_[bp] | h2o2 [bp] → Liver_h2o2 [bpL] | several | - | - | -
Liver_EX_HC02201[bpL]_[bp] | HC02201 [bp] → Liver_HC02201 [bpL] | several | - | - | -
Liver_EX_oh1[bpL]_[bp] | Hydroxide ion HO [bp] → Liver_oh1 [bpL] | several | - | - | -
Liver_EX_cspg_b[bpL]_[bp] | cspg_b [bp] → Liver_cspg_b [bpL] | several | - | - | -
Liver_EX_CE2537[bpL]_[bp] | CE2537 [bp] → Liver_CE2537 [bpL] | several | - | - | -
Liver_EX_pe14_hs[bpL]_[bp] | pe14_hs [bp] → Liver_pe14_hs [bpL] | several | - | - | -
Liver_EX_HC02199[bpL]_[bp] | HC02199 [bp] → Liver_HC02199 [bpL] | several | - | - | -
Liver_EX_n2m2nmasn[bpL]_[bp] | n2m2nmasn [bp] → Liver_n2m2nmasn [bpL] | several | - | - | -
Liver_EX_o2[bpL]_[bp] | O2 [bp] → Liver_o2 [bpL] | several | - | - | -
Colon_4HBZte[bpC] | Colon_4hbz [cytosol] → Colon_4hbz [bpC] | several | - | - | -
Colon_EX_4hbz[bpC]_[bp] | Colon_4hbz [bpC] → 4hbz [bp] | several | - | - | -
Liver_EX_4hbz[bpL]_[bp] | 4hbz [bp] → Liver_4hbz [bpL] | several | - | - | -
Liver_4HBZte[bpL] | Liver_4hbz [cytosol] ⇌ Liver_4hbz [bpL] | several | - | - | -
Colon_7OCHOLATEtr[bpC] | Colon_7ocholate [bpC] ⇌ Colon_7ocholate [cytosol] | several | - | - | -
Colon_7OCHOLATEtr[luC] | Colon_7ocholate [luC] ⇌ Colon_7ocholate [cytosol] | several | - | - | -
Colon_EX_2hb[bpC]_[bp] | Colon_2hb [bpC] → 2hb [bp] | several | - | - | -
Liver_EX_2hb[bpL]_[bp] | 2hb [bp] → Liver_2hb [bpL] | several | - | - | -
Colon_EX_2mbut[bpC]_[bp] | Colon_2mbut [bpC] → 2mbut [bp] | several | - | - | -
Liver_EX_2mbut[bpL]_[bp] | 2mbut [bp] → Liver_2mbut [bpL] | several | - | - | -
Liver_2MBUTtr[bpL] | Liver_2mbut [bpL] ⇌ Liver_2mbut [cytosol] | several | - | - | -
Liver_2MBUTtr | Liver_2mbut [extracellular space] ⇌ Liver_2mbut [cytosol] | several | - | - | -
Colon_EX_2obut[bpC]_[bp] | Colon_2obut [bpC] → 2obut [bp] | several | - | - | -
Liver_EX_2obut[bpL]_[bp] | 2obut [bp] → Liver_2obut [bpL] | several | - | - | -
Colon_EX_3mop[bpC]_[bp] | Colon_3mop [bpC] → 3mop [bp] | several | - | - | -
Liver_EX_3mop[bpL]_[bp] | 3mop [bp] → Liver_3mop [bpL] | several | - | - | -
Colon_EX_4mcat[bpC]_[bp] | Colon_4mcat [bpC] → 4mcat [bp] | several | - | - | -
Liver_EX_4mcat[bpL]_[bp] | 4mcat [bp] → Liver_4mcat [bpL] | several | - | - | -
Liver_4MCATtr[bpL] | Liver_4mcat [bpL] ⇌ Liver_4mcat [cytosol] | several | - | - | -
Liver_4MCATtr | Liver_4mcat [extracellular space] ⇌ Liver_4mcat [cytosol] | several | - | - | -
Colon_EX_5aptn[bpC]_[bp] | Colon_5aptn [bpC] → 5aptn [bp] | several | - | - | -
Liver_EX_5aptn[bpL]_[bp] | 5aptn [bp] → Liver_5aptn [bpL] | several | - | - | -
Liver_5APTNtr[bpL] | Liver_5aptn [bpL] ⇌ Liver_5aptn [cytosol] | several | - | - | -
Liver_5APTNtr | Liver_5aptn [extracellular space] ⇌ Liver_5aptn [cytosol] | several | - | - | -
Colon_EX_5mthf[bpC]_[bp] | Colon_5mthf [bpC] → 5mthf [bp] | several | - | - | -
Colon_EX_7ocholate[bpC]_[bp] | Colon_7ocholate [bpC] → 7ocholate [bp] | several | - | - | -
Liver_EX_7ocholate[bpL]_[bp] | 7ocholate [bp] → Liver_7ocholate [bpL] | several | - | - | -
Liver_7OCHOLATEtr[bpL] | Liver_7ocholate [bpL] ⇌ Liver_7ocholate [cytosol] | several | - | - | -
Liver_7OCHOLATEtr | Liver_7ocholate [extracellular space] ⇌ Liver_7ocholate [cytosol] | several | - | - | -
Colon_EX_7ocholate[luC]_[luLI] | 7ocholate [luLI] → Colon_7ocholate [luC] | several | - | - | -
Colon_EX_ac[bpC]_[bp] | Colon_ac [bpC] → ac [bp] | several | - | - | -
Colon_EX_acald[bpC]_[bp] | Colon_acald [bpC] → acald [bp] | several | - | - | -
Liver_EX_acald[bpL]_[bp] | acald [bp] → Liver_acald [bpL] | several | - | - | -
Colon_EX_ade[bpC]_[bp] | Colon_ade [bpC] → ade [bp] | several | - | - | -
Liver_EX_ade[bpL]_[bp] | ade [bp] → Liver_ade [bpL] | several | - | - | -
Colon_EX_adn[bpC]_[bp] | Colon_adn [bpC] → adn [bp] | several | - | - | -
Colon_EX_aprgstrn[bpC]_[bp] | Colon_aprgstrn [bpC] → aprgstrn [bp] | several | - | - | -
Liver_EX_aprgstrn[bpL]_[bp] | aprgstrn [bp] → Liver_aprgstrn [bpL] | several | - | - | -
Colon_EX_btn[bpC]_[bp] | Colon_btn [bpC] → btn [bp] | several | - | - | -
Colon_EX_btoh[bpC]_[bp] | Colon_btoh [bpC] → btoh [bp] | several | - | - | -
Liver_EX_btoh[bpL]_[bp] | btoh [bp] → Liver_btoh [bpL] | several | - | - | -
Liver_BTOHtr[bpL] | Liver_btoh [bpL] ⇌ Liver_btoh [cytosol] | several | - | - | -
Liver_BTOHtr | Liver_btoh [extracellular space] ⇌ Liver_btoh [cytosol] | several | - | - | -
Colon_EX_chol[bpC]_[bp] | Colon_chol [bpC] → chol [bp] | several | - | - | -
Colon_EX_cit[bpC]_[bp] | Colon_cit [bpC] → cit [bp] | several | - | - | -
Colon_EX_dad_2[bpC]_[bp] | Colon_dad_2 [bpC] → dad_2 [bp] | several | - | - | -
Colon_EX_duri[bpC]_[bp] | Colon_duri [bpC] → duri [bp] | several | - | - | -
Colon_EX_etha[bpC]_[bp] | Colon_etha [bpC] → etha [bp] | several | - | - | -
Liver_EX_etha[bpL]_[bp] | etha [bp] → Liver_etha [bpL] | several | - | - | -
Liver_ETHAt[bpL] | Liver_etha [bpL] ⇌ Liver_etha [cytosol] | several | - | - | -
Liver_ETHAt | Liver_etha [extracellular space] ⇌ Liver_etha [cytosol] | several | - | - | -
Colon_EX_fald[bpC]_[bp] | Colon_fald [bpC] → fald [bp] | several | - | - | -
Liver_EX_fald[bpL]_[bp] | fald [bp] → Liver_fald [bpL] | several | - | - | -
Colon_EX_fru[bpC]_[bp] | Colon_fru [bpC] → fru [bp] | several | - | - | -
Colon_EX_fum[bpC]_[bp] | Colon_fum [bpC] → fum [bp] | several | - | - | -
Liver_EX_fum[bpL]_[bp] | fum [bp] → Liver_fum [bpL] | several | - | - | -
Liver_FUMtr[bpL] | Liver_fum [bpL] ⇌ Liver_fum [cytosol] | several | - | - | -
Liver_FUMtr | Liver_fum [extracellular space] ⇌ Liver_fum [cytosol] | several | - | - | -
Colon_EX_gam[bpC]_[bp] | Colon_gam [bpC] → gam [bp] | several | - | - | -
Colon_EX_gcald[bpC]_[bp] | Colon_gcald [bpC] → gcald [bp] | several | - | - | -
Liver_EX_gcald[bpL]_[bp] | gcald [bp] → Liver_gcald [bpL] | several | - | - | -
Liver_GCALDtr[bpL] | Liver_gcald [bpL] ⇌ Liver_gcald [cytosol] | several | - | - | -
Liver_GCALDtr | Liver_gcald [extracellular space] ⇌ Liver_gcald [cytosol] | several | - | - | -
Colon_EX_glyc3p[bpC]_[bp] | Colon_glyc3p [bpC] → glyc3p [bp] | several | - | - | -
Liver_EX_glyc3p[bpL]_[bp] | glyc3p [bp] → Liver_glyc3p [bpL] | several | - | - | -
Liver_GLYC3tr[bpL] | Liver_glyc3p [bpL] ⇌ Liver_glyc3p [cytosol] | several | - | - | -
Liver_r1429 | Liver_glyc3p [cytosol] ⇌ Liver_glyc3p [compartment x] | several | - | - | -
Liver_r2472 | Liver_pi [mitochondrion] + Liver_glyc3p [cytosol] → Liver_pi [cytosol] + Liver_glyc3p [mitochondrion] | several | - | SLC37A1 | -
Colon_EX_gsn[bpC]_[bp] | Colon_gsn [bpC] → gsn [bp] | several | - | - | -
Colon_EX_gua[bpC]_[bp] | Colon_gua [bpC] → gua [bp] | several | - | - | -
Liver_EX_gua[bpL]_[bp] | gua [bp] → Liver_gua [bpL] | several | - | - | -
Colon_EX_indole[bpC]_[bp] | Colon_indole [bpC] → Indole [bp] | several | - | - | -
Liver_EX_indole[bpL]_[bp] | Indole [bp] → Liver_indole [bpL] | several | - | - | -
Liver_INDOLEup[bpL] | Liver_indole [bpL] ⇌ Liver_indole [cytosol] | several | - | - | -
Liver_INDOLEup | Liver_indole [extracellular space] ⇌ Liver_indole [cytosol] | several | - | - | -
Colon_EX_ins[bpC]_[bp] | Colon_ins [bpC] → ins [bp] | several | - | - | -
Colon_EX_isobut[bpC]_[bp] | Colon_isobut [bpC] → isobut [bp] | several | - | - | -
Liver_EX_isobut[bpL]_[bp] | isobut [bp] → Liver_isobut [bpL] | several | - | - | -
Liver_ISOBUTtr[bpL] | Liver_isobut [bpL] ⇌ Liver_isobut [cytosol] | several | - | - | -
Liver_ISOBUTtr | Liver_isobut [extracellular space] ⇌ Liver_isobut [cytosol] | several | - | - | -
Colon_EX_isocapr[bpC]_[bp] | Colon_isocapr [bpC] → isocapr [bp] | several | - | - | -
Liver_EX_isocapr[bpL]_[bp] | isocapr [bp] → Liver_isocapr [bpL] | several | - | - | -
Liver_ISOCAPRtr[bpL] | Liver_isocapr [bpL] ⇌ Liver_isocapr [cytosol] | several | - | - | -
Liver_ISOCAPRtr | Liver_isocapr [extracellular space] ⇌ Liver_isocapr [cytosol] | several | - | - | -
Colon_EX_isoval[bpC]_[bp] | Colon_isoval [bpC] → isoval [bp] | several | - | - | -
Liver_EX_isoval[bpL]_[bp] | isoval [bp] → Liver_isoval [bpL] | several | - | - | -
Liver_ISOVALtr[bpL] | Liver_isoval [bpL] ⇌ Liver_isoval [cytosol] | several | - | - | -
Liver_ISOVALtr | Liver_isoval [extracellular space] ⇌ Liver_isoval [cytosol] | several | - | - | -
Colon_EX_lac_D[bpC]_[bp] | Colon_lac_D [bpC] → lac_D [bp] | several | - | - | -
Liver_EX_lac_D[bpL]_[bp] | lac_D [bp] → Liver_lac_D [bpL] | several | - | - | -
Colon_EX_mal_L[bpC]_[bp] | Colon_mal_L [bpC] → mal_L [bp] | several | - | - | -
Colon_EX_mlthf[bpC]_[bp] | Colon_mlthf [bpC] → mlthf [bp] | several | - | - | -
Liver_mlthf[bpL]_[bp] | mlthf [bp] → Liver_mlthf [bpL] | several | - | - | -
Liver_EX_mlthf[bpL]_[bp] | mlthf [bp] → Liver_mlthf [bpL] | several | - | - | -
Colon_EX_pheme[bpC]_[bp] | Colon_pheme [bpC] → pheme [bp] | several | - | - | -
Colon_EX_phpyr[bpC]_[bp] | Colon_phpyr [bpC] → phpyr [bp] | several | - | - | -
Liver_EX_phpyr[bpL]_[bp] | phpyr [bp] → Liver_phpyr [bpL] | several | - | - | -
Colon_EX_pnto_R[bpC]_[bp] | Colon_pnto_R [bpC] → pnto_R [bp] | several | - | - | -
Colon_EX_pydx[bpC]_[bp] | Colon_pydx [bpC] → pydx [bp] | several | - | - | -
Colon_EX_pyr[bpC]_[bp] | Colon_pyr [bpC] → pyr [bp] | several | - | - | -
Colon_EX_sprm[bpC]_[bp] | Colon_sprm [bpC] → sprm [bp] | several | - | - | -
Colon_EX_succ[bpC]_[bp] | Colon_succ [bpC] → succ [bp] | several | - | - | -
Liver_EX_succ[bpL]_[bp] | succ [bp] → Liver_succ [bpL] | several | - | - | -
Colon_EX_thf[bpC]_[bp] | Colon_thf [bpC] → thf [bp] | several | - | - | -
Liver_EX_thf[bpL]_[bp] | thf [bp] → Liver_thf [bpL] | several | - | - | -
Colon_EX_thmmp[bpC]_[bp] | Colon_thmmp [bpC] → thmmp [bp] | several | - | - | -
Liver_EX_thmmp[bpL]_[bp] | thmmp [bp] → Liver_thmmp [bpL] | several | - | - | -
Colon_EX_thym[bpC]_[bp] | Colon_thym [bpC] → thym [bp] | several | - | - | -
Liver_EX_thym[bpL]_[bp] | thym [bp] → Liver_thym [bpL] | several | - | - | -
Colon_EX_tma[bpC]_[bp] | Colon_tma [bpC] → tma [bp] | several | - | - | -
Liver_EX_tma[bpL]_[bp] | tma [bp] → Liver_tma [bpL] | several | - | - | -
Liver_TMAtr[bpL] | Liver_tma [bpL] ⇌ Liver_tma [cytosol] | several | - | - | -
Liver_TMAtr | Liver_tma [extracellular space] ⇌ Liver_tma [cytosol] | several | - | - | -
Colon_EX_ura[bpC]_[bp] | Colon_ura [bpC] → ura [bp] | several | - | - | -
Liver_EX_ura[bpL]_[bp] | ura [bp] → Liver_ura [bpL] | several | - | - | -
Colon_EX_uri[bpC]_[bp] | Colon_uri [bpC] → uri [bp] | several | - | - | -
Colon_EX_xtsn[bpC]_[bp] | Colon_xtsn [bpC] → xtsn [bp] | several | - | - | -
Liver_EX_xtsn[bpL]_[bp] | xtsn [bp] → Liver_xtsn [bpL] | several | - | - | -
Colon_FE3MTP1[bpC] | Colon_fe3 [cytosol] → Colon_fe3 [bpC] | several | - | - | -
Colon_EX_fe3[bpC]_[bp] | Colon_fe3 [bpC] → fe3 [bp] | several | - | - | -
Colon_GLCNte[bpC] | Colon_glcn [cytosol] ⇌ Colon_glcn [bpC] | several | - | - | -
Colon_EX_glcn[bpC]_[bp] | Colon_glcn [bpC] → glcn [bp] | several | - | - | -
Liver_EX_glcn[bpL]_[bp] | glcn [bp] → Liver_glcn [bpL] | several | - | - | -
Liver_GLCNte[bpL] | Liver_glcn [cytosol] ⇌ Liver_glcn [bpL] | several | - | - | -
Colon_N8ASPMDte[bpC] | Colon_n8aspmd [cytosol] ⇌ Colon_n8aspmd [bpC] | several | - | SLC22A1 | -
Colon_EX_n8aspmd[bpC]_[bp] | Colon_n8aspmd [bpC] → n8aspmd [bp] | several | - | - | -
Liver_EX_n8aspmd[bpL]_[bp] | n8aspmd [bp] → Liver_n8aspmd [bpL] | several | - | - | -
Liver_N8ASPMDte[bpL] | Liver_n8aspmd [cytosol] ⇌ Liver_n8aspmd [bpL] | several | - | SLC22A1 | -
Kidney_EX_2mbut(e)_[bc] | Kidney_2mbut [extracellular space] → 2mbut [bc] | several | - | - | -
Liver_EX_2mbut(e)_[bc] | Liver_2mbut [extracellular space] ⇌ 2mbut [bc] | several | - | - | -
Kidney_EX_2mbut(e)_[bcK] | Kidney_2mbut [extracellular space] → Kidney_2mbut [bcK] | several | - | - | -
Kidney_EX_2mbut[bcK]_[bc] | Kidney_2mbut [bcK] → 2mbut [bc] | several | - | - | -
Kidney_EX_2mbut(e)_[u] | Kidney_2mbut [extracellular space] → 2mbut [compartment u] | several | - | - | -
Kidney_EX_4mcat(e)_[bc] | Kidney_4mcat [extracellular space] → 4mcat [bc] | several | - | - | -
Liver_EX_4mcat(e)_[bc] | Liver_4mcat [extracellular space] ⇌ 4mcat [bc] | several | - | - | -
Kidney_EX_4mcat(e)_[bcK] | Kidney_4mcat [extracellular space] → Kidney_4mcat [bcK] | several | - | - | -
Kidney_EX_4mcat[bcK]_[bc] | Kidney_4mcat [bcK] → 4mcat [bc] | several | - | - | -
Kidney_EX_4mcat(e)_[u] | Kidney_4mcat [extracellular space] → 4mcat [compartment u] | several | - | - | -
Kidney_EX_5aptn(e)_[bc] | Kidney_5aptn [extracellular space] → 5aptn [bc] | several | - | - | -
Liver_EX_5aptn(e)_[bc] | Liver_5aptn [extracellular space] ⇌ 5aptn [bc] | several | - | - | -
Kidney_EX_5aptn(e)_[bcK] | Kidney_5aptn [extracellular space] → Kidney_5aptn [bcK] | several | - | - | -
Kidney_EX_5aptn[bcK]_[bc] | Kidney_5aptn [bcK] → 5aptn [bc] | several | - | - | -
Kidney_EX_5aptn(e)_[u] | Kidney_5aptn [extracellular space] → 5aptn [compartment u] | several | - | - | -
Kidney_EX_7ocholate(e)_[bc] | Kidney_7ocholate [extracellular space] → 7ocholate [bc] | several | - | - | -
Liver_EX_7ocholate(e)_[bc] | Liver_7ocholate [extracellular space] ⇌ 7ocholate [bc] | several | - | - | -
Kidney_EX_7ocholate(e)_[bcK] | Kidney_7ocholate [extracellular space] → Kidney_7ocholate [bcK] | several | - | - | -
Kidney_EX_7ocholate[bcK]_[bc] | Kidney_7ocholate [bcK] → 7ocholate [bc] | several | - | - | -
Kidney_EX_7ocholate(e)_[u] | Kidney_7ocholate [extracellular space] → 7ocholate [compartment u] | several | - | - | -
Kidney_EX_btoh(e)_[bc] | Kidney_btoh [extracellular space] → btoh [bc] | several | - | - | -
Liver_EX_btoh(e)_[bc] | Liver_btoh [extracellular space] ⇌ btoh [bc] | several | - | - | -
Kidney_EX_btoh(e)_[bcK] | Kidney_btoh [extracellular space] → Kidney_btoh [bcK] | several | - | - | -
Kidney_EX_btoh[bcK]_[bc] | Kidney_btoh [bcK] → btoh [bc] | several | - | - | -
Kidney_EX_btoh(e)_[u] | Kidney_btoh [extracellular space] → btoh [compartment u] | several | - | - | -
Kidney_EX_gcald(e)_[bc] | Kidney_gcald [extracellular space] → gcald [bc] | several | - | - | -
Liver_EX_gcald(e)_[bc] | Liver_gcald [extracellular space] ⇌ gcald [bc] | several | - | - | -
Kidney_EX_gcald(e)_[bcK] | Kidney_gcald [extracellular space] → Kidney_gcald [bcK] | several | - | - | -
Kidney_EX_gcald[bcK]_[bc] | Kidney_gcald [bcK] → gcald [bc] | several | - | - | -
Kidney_EX_gcald(e)_[u] | Kidney_gcald [extracellular space] → gcald [compartment u] | several | - | - | -
Kidney_EX_indole(e)_[bc] | Kidney_indole [extracellular space] → Indole [bc] | several | - | - | -
Liver_EX_indole(e)_[bc] | Liver_indole [extracellular space] ⇌ Indole [bc] | several | - | - | -
Kidney_EX_indole(e)_[bcK] | Kidney_indole [extracellular space] → Kidney_indole [bcK] | several | - | - | -
Kidney_EX_indole[bcK]_[bc] | Kidney_indole [bcK] → Indole [bc] | several | - | - | -
Kidney_EX_indole(e)_[u] | Kidney_indole [extracellular space] → Indole [compartment u] | several | - | - | -
Kidney_EX_isobut(e)_[bc] | Kidney_isobut [extracellular space] → isobut [bc] | several | - | - | -
Liver_EX_isobut(e)_[bc] | Liver_isobut [extracellular space] ⇌ isobut [bc] | several | - | - | -
Kidney_EX_isobut(e)_[bcK] | Kidney_isobut [extracellular space] → Kidney_isobut [bcK] | several | - | - | -
Kidney_EX_isobut[bcK]_[bc] | Kidney_isobut [bcK] → isobut [bc] | several | - | - | -
Kidney_EX_isobut(e)_[u] | Kidney_isobut [extracellular space] → isobut [compartment u] | several | - | - | -
Kidney_EX_isocapr(e)_[bc] | Kidney_isocapr [extracellular space] → isocapr [bc] | several | - | - | -
Liver_EX_isocapr(e)_[bc] | Liver_isocapr [extracellular space] ⇌ isocapr [bc] | several | - | - | -
Kidney_EX_isocapr(e)_[bcK] | Kidney_isocapr [extracellular space] → Kidney_isocapr [bcK] | several | - | - | -
Kidney_EX_isocapr[bcK]_[bc] | Kidney_isocapr [bcK] → isocapr [bc] | several | - | - | -
Kidney_EX_isocapr(e)_[u] | Kidney_isocapr [extracellular space] → isocapr [compartment u] | several | - | - | -
Kidney_EX_isoval(e)_[bc] | Kidney_isoval [extracellular space] → isoval [bc] | several | - | - | -
Liver_EX_isoval(e)_[bc] | Liver_isoval [extracellular space] ⇌ isoval [bc] | several | - | - | -
Kidney_EX_isoval(e)_[bcK] | Kidney_isoval [extracellular space] → Kidney_isoval [bcK] | several | - | - | -
Kidney_EX_isoval[bcK]_[bc] | Kidney_isoval [bcK] → isoval [bc] | several | - | - | -
Kidney_EX_isoval(e)_[u] | Kidney_isoval [extracellular space] → isoval [compartment u] | several | - | - | -
Kidney_EX_ncam(e)_[bc] | Kidney_ncam [extracellular space] → ncam [bc] | several | - | - | -
Kidney_EX_ncam(e)_[bcK] | Kidney_ncam [extracellular space] → Kidney_ncam [bcK] | several | - | - | -
Kidney_EX_ncam[bcK]_[bc] | Kidney_ncam [bcK] → ncam [bc] | several | - | - | -
Kidney_EX_ncam(e)_[u] | Kidney_ncam [extracellular space] → ncam [compartment u] | several | - | - | -
Kidney_EX_tma(e)_[bc] | Kidney_tma [extracellular space] → tma [bc] | several | - | - | -
Liver_EX_tma(e)_[bc] | Liver_tma [extracellular space] ⇌ tma [bc] | several | - | - | -
Kidney_EX_tma(e)_[bcK] | Kidney_tma [extracellular space] → Kidney_tma [bcK] | several | - | - | -
Kidney_EX_tma[bcK]_[bc] | Kidney_tma [bcK] → tma [bc] | several | - | - | -
Kidney_EX_tma(e)_[u] | Kidney_tma [extracellular space] → tma [compartment u] | several | - | - | -
Kidney_EX_tmao(e)_[bc] | Kidney_tmao [extracellular space] → tmao [bc] | several | - | - | -
Liver_EX_tmao(e)_[bc] | Liver_tmao [extracellular space] ⇌ tmao [bc] | several | - | - | -
Kidney_EX_tmao(e)_[bcK] | Kidney_tmao [extracellular space] → Kidney_tmao [bcK] | several | - | - | -
Kidney_EX_tmao[bcK]_[bc] | Kidney_tmao [bcK] → tmao [bc] | several | - | - | -
Kidney_EX_tmao(e)_[u] | Kidney_tmao [extracellular space] → tmao [compartment u] | several | - | - | -
Liver_4HBZte | Liver_4hbz [cytosol] → Liver_4hbz [extracellular space] | several | - | - | -
Liver_GLCNte | Liver_glcn [cytosol] ⇌ Liver_glcn [extracellular space] | several | - | - | -
Liver_TMAOtr | Liver_tmao [extracellular space] ⇌ Liver_tmao [cytosol] | several | - | - | -
sIEC_NADHtpu | sIEC_nadh [cytosol] → sIEC_nadh [compartment x] | several | - | - | -
sIEC_NADtpu | sIEC_nadh [compartment x] → sIEC_nadh [cytosol] | several | - | - | -
Colon_GDPFUCtg | Colon_gdpfuc [cytosol] + Colon_gmp [Golgi apparatus] ⇌ Colon_gdpfuc [Golgi apparatus] + Colon_gmp [cytosol] | several | - | SLC35C1 | -
Colon_GMPtg | Colon_gmp [cytosol] ⇌ Colon_gmp [Golgi apparatus] | several | - | - | -
Colon_GMPtn | Colon_gmp [cytosol] ⇌ Colon_gmp [nucleus] | several | - | - | -
Colon_r2465 | Colon_zn2 [cytosol] → Colon_zn2 [extracellular space] | several | - | SLC30A1 | -
Liver_GDPFUCtg | Liver_gdpfuc [cytosol] + Liver_gmp [Golgi apparatus] ⇌ Liver_gdpfuc [Golgi apparatus] + Liver_gmp [cytosol] | several | - | SLC35C1 | -
Liver_GMPtg | Liver_gmp [cytosol] ⇌ Liver_gmp [Golgi apparatus] | several | - | - | -
Liver_r2370 | 2 Liver_na1 [extracellular space] + Liver_ascb_L [extracellular space] → 2 Liver_na1 [cytosol] + Liver_ascb_L [cytosol] | several | - | SLC23A1 | -
Liver_r2447 | Liver_na1 [extracellular space] + Liver_duri [extracellular space] → Liver_na1 [cytosol] + Liver_duri [cytosol] | several | - | SLC28A1 or SLC28A3 | -
Liver_r2449 | Liver_na1 [extracellular space] + Liver_din [extracellular space] → Liver_na1 [cytosol] + Liver_din [cytosol] | several | - | SLC28A2 or SLC28A3 | -
Liver_CYTDt5le | 2 Liver_na1 [extracellular space] + Liver_cytd [extracellular space] → 2 Liver_na1 [cytosol] + Liver_cytd [cytosol] | several | - | SLC28A3 | -
Liver_GSNt5le | 2 Liver_na1 [extracellular space] + Liver_gsn [extracellular space] → 2 Liver_na1 [cytosol] + Liver_gsn [cytosol] | several | - | SLC28A3 | -
Liver_INSt5le | 2 Liver_na1 [extracellular space] + Liver_ins [extracellular space] → 2 Liver_na1 [cytosol] + Liver_ins [cytosol] | several | - | SLC28A3 | -
Liver_THMDt5le | 2 Liver_na1 [extracellular space] + Liver_thymd [extracellular space] → 2 Liver_na1 [cytosol] + Liver_thymd [cytosol] | several | - | SLC28A3 | -
Liver_URIt5le | 2 Liver_na1 [extracellular space] + Liver_uri [extracellular space] → 2 Liver_na1 [cytosol] + Liver_uri [cytosol] | several | - | SLC28A3 | -
Liver_SELMETHte | Liver_na1 [extracellular space] + Liver_selmeth [extracellular space] → Liver_na1 [cytosol] + Liver_selmeth [cytosol] | several | - | SLC38A1 or SLC6A14 or SLC38A2 or SLC22A5 or (SLC6A19 and CLTRN) or (SLC6A19 and ACE2) | -
Liver_C05769te3 | Liver_hco3 [cytosol] + Liver_C05769 [extracellular space] → Liver_hco3 [extracellular space] + Liver_C05769 [cytosol] | several | - | SLCO1B1 or SLCO1B3 | -
Liver_C05769te2 | Liver_C05769 [cytosol] → Liver_C05769 [extracellular space] | several | - | - | -
Liver_C05770te4 | Liver_hco3 [cytosol] + Liver_C05770 [extracellular space] → Liver_hco3 [extracellular space] + Liver_C05770 [cytosol] | several | - | SLCO1B1 or SLCO1B3 or SLCO2B1 | -
Liver_C05770te3 | Liver_C05770 [cytosol] → Liver_C05770 [extracellular space] | several | - | - | -
Liver_EX_tdechola[bdL]_[bd] | Liver_tdechola [bdL] → tdechola [bd] | several | - | - | -
Liver_EX_thmtp(e)_[bc] | Liver_thmtp [extracellular space] ⇌ thmtp [bc] | several | - | - | -
Kidney_EX_thmtp(e)_[bc] | thmtp [bc] → Kidney_thmtp [extracellular space] | several | - | - | -
Kidney_EX_thmtp(e)_[u] | Kidney_thmtp [extracellular space] → thmtp [compartment u] | several | - | - | -
Kidney_EX_thmtp(e)_[bcK] | Kidney_thmtp [extracellular space] → Kidney_thmtp [bcK] | several | - | - | -
Kidney_EX_thmtp[bcK]_[bc] | Kidney_thmtp [bcK] → thmtp [bc] | several | - | - | -
Liver_EX_na1(e)_[bc] | Liver_na1 [extracellular space] ⇌ Sodium [bc] | several | - | - | -
Gall_C204CRNt | Gall_arachdcrn [cytosol] ⇌ Gall_arachdcrn [mitochondrion] | several | - | SLC25A20 | -
Gall_HMR_2757 | Gall_crn [cytosol] + Gall_arachdcrn [mitochondrion] ⇌ Gall_crn [mitochondrion] + Gall_arachdcrn [cytosol] | several | - | SLC22A9 or SLC22A1 or SLC25A20 or SLC25A29 or SLC22A4 | -
Gall_r1401 | Gall_btcoa [mitochondrion] + Gall_crn [cytosol] ⇌ Gall_crn [mitochondrion] + Gall_btcoa [cytosol] | several | - | - | -
Gall_r2434 | Gall_crn [mitochondrion] + Gall_c8crn [cytosol] ⇌ Gall_crn [cytosol] + Gall_c8crn [mitochondrion] | several | - | SLC25A20 | -
Gall_CRNCAR3tp | Gall_crn [cytosol] + Gall_pcrn [compartment x] → Gall_crn [compartment x] + Gall_pcrn [cytosol] | several | - | - | -
Gall_HC02149td[bdG] | Gall_pcrn [cytosol] ⇌ Gall_pcrn [bdG] | several | - | - | -
Gall_r0002 | Gall_crn [cytosol] ⇌ Gall_crn [endoplasmic reticulum] | several | - | - | -
Gall_r0995 | Gall_crn [cytosol] + Gall_acrn [endoplasmic reticulum] ⇌ Gall_acrn [cytosol] + Gall_crn [endoplasmic reticulum] | several | - | SLC25A20 | -
Gall_r2433 | Gall_acrn [cytosol] + Gall_crn [mitochondrion] ⇌ Gall_crn [cytosol] + Gall_acrn [mitochondrion] | several | - | SLC25A20 | -
Gall_r0997 | Gall_crn [cytosol] + Gall_c8crn [compartment x] → Gall_crn [compartment x] + Gall_c8crn [cytosol] | several | - | CROT | -
Gall_r2513 | Gall_crn [cytosol] + Gall_lnlnca [endoplasmic reticulum] → Gall_crn [endoplasmic reticulum] + Gall_lnlnca [cytosol] | several | - | - | -
Gall_HMR_2865 | Gall_crn [endoplasmic reticulum] + Gall_tmndnccrn [cytosol] ⇌ Gall_crn [cytosol] + Gall_tmndnccrn [endoplasmic reticulum] | several | - | SLC22A5 | -
Gall_HMR_2722 | Gall_crn [mitochondrion] + Gall_tmndnccrn [cytosol] ⇌ Gall_crn [cytosol] + Gall_tmndnccrn [mitochondrion] | several | - | SLC22A9 or SLC22A1 or SLC25A20 or SLC25A29 or SLC22A4 | -
Gall_HMR_2884 | Gall_crn [cytosol] + Gall_lnlncgcrn [endoplasmic reticulum] ⇌ Gall_crn [endoplasmic reticulum] + Gall_lnlncgcrn [cytosol] | several | - | SLC22A5 | -
Gall_GDPFUCtg | Gall_gdpfuc [cytosol] + Gall_gmp [Golgi apparatus] ⇌ Gall_gdpfuc [Golgi apparatus] + Gall_gmp [cytosol] | several | - | SLC35C1 | -
Gall_GMPtg | Gall_gmp [cytosol] ⇌ Gall_gmp [Golgi apparatus] | several | - | - | -
Pancreas_GDPFUCtg | Pancreas_gdpfuc [cytosol] + Pancreas_gmp [Golgi apparatus] ⇌ Pancreas_gdpfuc [Golgi apparatus] + Pancreas_gmp [cytosol] | several | - | SLC35C1 | -
Pancreas_GMPtg | Pancreas_gmp [cytosol] ⇌ Pancreas_gmp [Golgi apparatus] | several | - | - | -
Pancreas_EX_k[luP]_[lu] | Pancreas_k [luP] → k [lu] | several | - | - | -
Kidney_GDPFUCtg | Kidney_gdpfuc [cytosol] + Kidney_gmp [Golgi apparatus] ⇌ Kidney_gdpfuc [Golgi apparatus] + Kidney_gmp [cytosol] | several | - | SLC35C1 | -
Kidney_GMPtg | Kidney_gmp [cytosol] ⇌ Kidney_gmp [Golgi apparatus] | several | - | - | -
Kidney_GMPtn | Kidney_gmp [cytosol] ⇌ Kidney_gmp [nucleus] | several | - | - | -
Spleen_GDPFUCtg | Spleen_gdpfuc [cytosol] + Spleen_gmp [Golgi apparatus] ⇌ Spleen_gdpfuc [Golgi apparatus] + Spleen_gmp [cytosol] | several | - | SLC35C1 | -
Spleen_GMPtg | Spleen_gmp [cytosol] ⇌ Spleen_gmp [Golgi apparatus] | several | - | - | -
Spleen_TYRt | Spleen_tyr_L [extracellular space] ⇌ Spleen_tyr_L [cytosol] | several | - | SLC16A10 | -
Spleen_r1078 | Spleen_tyr_L [cytosol] → Spleen_tyr_L [mitochondrion] | several | - | - | -
Spleen_r2015 | Spleen_arg_L [extracellular space] + Spleen_tyr_L [cytosol] → Spleen_arg_L [cytosol] + Spleen_tyr_L [extracellular space] | several | - | SLC7A9 | -
Spleen_TYRt[bpS] | Spleen_tyr_L [cytosol] → Spleen_tyr_L [bpS] | several | - | SLC16A10 | -
Spleen_EX_tyr_L[bpS]_[bp] | Spleen_tyr_L [bpS] → tyr_L [bp] | several | - | - | -
Spleen_TRPt | Spleen_trp_L [extracellular space] ⇌ Spleen_trp_L [cytosol] | several | - | SLC6A14 or (SLC6A19 and CLTRN) or (SLC6A19 and ACE2) | -
Spleen_HKYNRtr | Spleen_trp_L [cytosol] + Spleen_hLkynr [extracellular space] ⇌ Spleen_hLkynr [cytosol] + Spleen_trp_L [extracellular space] | several | - | SLC7A5 | -
Spleen_TRPt[bpS] | Spleen_trp_L [cytosol] → Spleen_trp_L [bpS] | several | - | SLC6A14 or (SLC6A19 and CLTRN) or (SLC6A19 and ACE2) | -
Spleen_EX_trp_L[bpS]_[bp] | Spleen_trp_L [bpS] → trp_L [bp] | several | - | - | -
Brain_GDPFUCtg | Brain_gdpfuc [cytosol] + Brain_gmp [Golgi apparatus] ⇌ Brain_gdpfuc [Golgi apparatus] + Brain_gmp [cytosol] | several | - | SLC35C1 | -
Brain_GMPtg | Brain_gmp [cytosol] ⇌ Brain_gmp [Golgi apparatus] | several | - | - | -
Brain_r2370 | 2 Brain_na1 [extracellular space] + Brain_ascb_L [extracellular space] → 2 Brain_na1 [cytosol] + Brain_ascb_L [cytosol] | several | - | SLC23A1 | -
Brain_r2447 | Brain_na1 [extracellular space] + Brain_duri [extracellular space] → Brain_na1 [cytosol] + Brain_duri [cytosol] | several | - | SLC28A1 or SLC28A3 | -
Brain_r2449 | Brain_na1 [extracellular space] + Brain_din [extracellular space] → Brain_na1 [cytosol] + Brain_din [cytosol] | several | - | SLC28A2 or SLC28A3 | -
Brain_ADNt5le | 2 Brain_na1 [extracellular space] + Brain_adn [extracellular space] → 2 Brain_na1 [cytosol] + Brain_adn [cytosol] | several | - | SLC28A3 | -
Brain_CYTDt5le | 2 Brain_na1 [extracellular space] + Brain_cytd [extracellular space] → 2 Brain_na1 [cytosol] + Brain_cytd [cytosol] | several | - | SLC28A3 | -

Subsystem: Transport